One subsystem of KBase model GCF_000317695.1, a genome-scale metabolic model of Anabaena cylindrica PCC 7122: 49 reactions and 52 genes.
The model file names no subsystems; reactions are grouped by the subsystem or pathway that their identifiers have in BiGG, VMH, KEGG or MetaCyc, so a group may be only a fragment of its pathway.

1. Lead (Pb+2) ABC transporter
   H2O [cytosol] + ATP [cytosol] + Pb [cytosol] => ADP [cytosol] + Phosphate [cytosol] + H+ [cytosol] + Pb [extracellular space]
   Genes: ANACY_RS28820 and ANACY_RS28645 and ANACY_RS29160 and ANACY_RS00545 and ANACY_RS15325 and ANACY_RS28630 and ANACY_RS27965

2. oligopeptide-transporting ATPase, EC 3.6.3.23, 3.A.1.5.-
   H2O [cytosol] + ATP [cytosol] + L-alanylglycine [extracellular space] => ADP [cytosol] + Phosphate [cytosol] + H+ [cytosol] + L-alanylglycine [cytosol]
   Genes: ANACY_RS04440 or (ANACY_RS07145 and ANACY_RS23120) or ANACY_RS13105

3. Dipeptide transport via ABC system (ala-thr), EC 3.A.1.5.-
   H2O [cytosol] + ATP [cytosol] + ala-L-Thr-L [extracellular space] => ADP [cytosol] + Phosphate [cytosol] + H+ [cytosol] + ala-L-Thr-L [cytosol]
   Genes: ANACY_RS04440 or (ANACY_RS07145 and ANACY_RS23120) or ANACY_RS13105

4. phosphate ABC transporter permease protein
   PPi [cytosol] + H+ [cytosol] => PPi [extracellular space] + H+ [extracellular space]
   Genes: ANACY_RS01220

5. Dipeptide transport via ABC system (ala-glu), EC 3.A.1.5.-
   H2O [cytosol] + ATP [cytosol] + ala-L-glu-L [extracellular space] => ADP [cytosol] + Phosphate [cytosol] + H+ [cytosol] + ala-L-glu-L [cytosol]
   Genes: ANACY_RS04440 or (ANACY_RS07145 and ANACY_RS23120) or ANACY_RS13105

6. oligopeptide-transporting ATPase, EC 3.6.3.23, 3.A.1.5.-
   H2O [cytosol] + ATP [cytosol] + Cys-Gly [extracellular space] => ADP [cytosol] + Phosphate [cytosol] + H+ [cytosol] + Cys-Gly [cytosol]
   Genes: ANACY_RS04440 or (ANACY_RS07145 and ANACY_RS23120) or ANACY_RS13105

7. Ammonia transport via diffusion
   NH3 [extracellular space] <=> NH3 [cytosol]
   Genes: ANACY_RS11195 and ANACY_RS21930

8. hexanesulfonate transport via ABC system
   H2O [cytosol] + ATP [cytosol] + hexanesulfonate [extracellular space] => ADP [cytosol] + Phosphate [cytosol] + H+ [cytosol] + hexanesulfonate [cytosol]
   Genes: ANACY_RS06275 and ANACY_RS06245

9. oligopeptide-transporting ATPase, EC 3.6.3.23, 3.A.1.5.-
   H2O [cytosol] + ATP [cytosol] + Gly-Met [extracellular space] => ADP [cytosol] + Phosphate [cytosol] + H+ [cytosol] + Gly-Met [cytosol]
   Genes: ANACY_RS04440 or (ANACY_RS07145 and ANACY_RS23120) or ANACY_RS13105

10. cytochrome oxidase bo3 (ubiquinol-8: 2.5 protons)
   0.5 O2 [cytosol] + 2.5 H+ [cytosol] + Ubiquinol-8 [cytosol] => H2O [cytosol] + 2.5 H+ [extracellular space] + Ubiquinone-8 [cytosol]
   Genes: (ANACY_RS00240 and ANACY_RS00245) or ANACY_RS20610

11. oligopeptide-transporting ATPase, EC 3.6.3.23, 3.A.1.5.-
   H2O [cytosol] + ATP [cytosol] + ala-L-asp-L [extracellular space] => ADP [cytosol] + Phosphate [cytosol] + H+ [cytosol] + ala-L-asp-L [cytosol]
   Genes: ANACY_RS04440 or (ANACY_RS07145 and ANACY_RS23120) or ANACY_RS13105

12. Gly-Phe ABC transporters, EC 3.A.1.5.-
   H2O [cytosol] + ATP [cytosol] + Gly-Phe [extracellular space] => ADP [cytosol] + Phosphate [cytosol] + H+ [cytosol] + Gly-Phe [cytosol]
   Genes: ANACY_RS04440 or (ANACY_RS07145 and ANACY_RS23120) or ANACY_RS13105

13. Gly-Cys ABC transporters, EC 3.A.1.5.-
   H2O [cytosol] + ATP [cytosol] + Gly-Cys [extracellular space] => ADP [cytosol] + Phosphate [cytosol] + H+ [cytosol] + Gly-Cys [cytosol]
   Genes: ANACY_RS04440 or (ANACY_RS07145 and ANACY_RS23120) or ANACY_RS13105

14. oligopeptide-transporting ATPase, EC 3.6.3.23, 3.A.1.5.-
   H2O [cytosol] + ATP [cytosol] + Gly-Gln [extracellular space] => ADP [cytosol] + Phosphate [cytosol] + H+ [cytosol] + Gly-Gln [cytosol]
   Genes: ANACY_RS04440 or (ANACY_RS07145 and ANACY_RS23120) or ANACY_RS13105

15. iron (III) dicitrate transport via ABC system
   H2O [cytosol] + ATP [cytosol] + 2 Citrate [extracellular space] + fe3 [extracellular space] => ADP [cytosol] + Phosphate [cytosol] + H+ [cytosol] + 2 Citrate [cytosol] + fe3 [cytosol]
   Genes: ANACY_RS26805 or ANACY_RS24575

16. ATP phosphohydrolase (vitamin B12-importing), EC 3.6.3.33
   H2O [cytosol] + ATP [cytosol] + Vitamin B12r [extracellular space] => ADP [cytosol] + Phosphate [cytosol] + H+ [cytosol] + Vitamin B12r [cytosol]
   Genes: ANACY_RS20175 and ANACY_RS20180

17. Arsenate transporter
   Arsenate [cytosol] => Arsenate [extracellular space]
   Genes: ANACY_RS22970

18. Inorganic phosphate transporter, EC 2.A.20.-.-
   Phosphate [cytosol] + H+ [cytosol] => Phosphate [extracellular space] + H+ [extracellular space]
   Genes: ANACY_RS01220

19. ZN2t4
   Zn2+ [cytosol] + H+ [extracellular space] + K+ [extracellular space] <=> Zn2+ [extracellular space] + H+ [cytosol] + K+ [cytosol]
   Genes: ANACY_RS18520 and ANACY_RS28540

20. Gly-Try ABC transporters, EC 3.A.1.5.-
   H2O [cytosol] + ATP [cytosol] + Gly-Tyr [extracellular space] => ADP [cytosol] + Phosphate [cytosol] + H+ [cytosol] + Gly-Tyr [cytosol]
   Genes: ANACY_RS04440 or (ANACY_RS07145 and ANACY_RS23120) or ANACY_RS13105

21. Proton sodium antiport
   H+ [cytosol] + Na+ [extracellular space] <=> H+ [extracellular space] + Na+ [cytosol]
   Genes: ANACY_RS03285 or (ANACY_RS00480 and ANACY_RS18615 and ANACY_RS21815 and ANACY_RS02825 and ANACY_RS05150) or (ANACY_RS00480 and ANACY_RS18615 and ANACY_RS21815 and ANACY_RS02825 and ANACY_RS05150)

22. cobalt transport in/out via permease (no H+)
   Co2+ [cytosol] <=> Co2+ [extracellular space]
   Genes: ANACY_RS15530 and ANACY_RS04035

23. chlorideion transport out via diffusion
   Cl- [cytosol] <=> Cl- [extracellular space]
   Genes: ANACY_RS11895 and ANACY_RS26245 and ANACY_RS17645

24. oligopeptide-transporting ATPase, EC 3.6.3.23, 3.A.1.5.-
   H2O [cytosol] + ATP [cytosol] + Ala-Leu [extracellular space] => ADP [cytosol] + Phosphate [cytosol] + H+ [cytosol] + Ala-Leu [cytosol]
   Genes: ANACY_RS04440 or (ANACY_RS07145 and ANACY_RS23120) or ANACY_RS13105

25. nitrate-transporting ATPase, EC 3.6.3.26, 7.3.2.e
   H2O [cytosol] + ATP [cytosol] + Nitrate [extracellular space] => ADP [cytosol] + Phosphate [cytosol] + H+ [cytosol] + Nitrate [cytosol]
   Genes: ANACY_RS06255 and ANACY_RS06270

26. cadminum transport out via antiport
   H+ [extracellular space] + K+ [extracellular space] + Cd2+ [cytosol] <=> H+ [cytosol] + K+ [cytosol] + Cd2+ [extracellular space]
   Genes: ANACY_RS18520 and ANACY_RS28540

27. cysteate transport via ABC system
   H2O [cytosol] + ATP [cytosol] + L-Cysteate [extracellular space] => ADP [cytosol] + Phosphate [cytosol] + H+ [cytosol] + L-Cysteate [cytosol]
   Genes: ANACY_RS06275 and ANACY_RS06245

28. oligopeptide-transporting ATPase, EC 3.6.3.23
   H2O [cytosol] + ATP [cytosol] + gly-asp-L [extracellular space] => ADP [cytosol] + Phosphate [cytosol] + H+ [cytosol] + gly-asp-L [cytosol]
   Genes: ANACY_RS04440 or (ANACY_RS07145 and ANACY_RS23120) or ANACY_RS13105

29. Fe(III)dicitrate-ABC transport, EC 3.6.3.34, 7.2.2.r
   H2O [cytosol] + ATP [cytosol] + Fe(III)dicitrate [extracellular space] => ADP [cytosol] + Phosphate [cytosol] + H+ [cytosol] + Fe(III)dicitrate [cytosol]
   Genes: ANACY_RS26805

30. MOPS transport via ABC system
   H2O [cytosol] + ATP [cytosol] + MOPS [extracellular space] => ADP [cytosol] + Phosphate [cytosol] + H+ [cytosol] + MOPS [cytosol]
   Genes: ANACY_RS06275 and ANACY_RS06245

31. Dipeptide transport via ABC system (gly-pro-L), EC 3.A.1.5.-
   H2O [cytosol] + ATP [cytosol] + gly-pro-L [extracellular space] => ADP [cytosol] + Phosphate [cytosol] + H+ [cytosol] + gly-pro-L [cytosol]
   Genes: ANACY_RS04440 or (ANACY_RS07145 and ANACY_RS23120) or ANACY_RS13105

32. sulfate transport in via proton symport, EC 2.A.53.-.-
   Sulfate [extracellular space] + H+ [extracellular space] <=> Sulfate [cytosol] + H+ [cytosol]
   Genes: ANACY_RS03895 and ANACY_RS00230

33. cytochrome-c oxidase (H+/e- = 2), EC 1.9.3.1
   0.5 O2 [cytosol] + 6 H+ [cytosol] + 2 Cytochrome c2+ [cytosol] <=> H2O [cytosol] + 4 H+ [extracellular space] + 2 Cytochrome c3+ [cytosol]
   Genes: ANACY_RS00400 and ANACY_RS00395 and ANACY_RS23695 and ANACY_RS23700 and ANACY_RS26630 and ANACY_RS23705 and ANACY_RS26635 and ANACY_RS26640 and ANACY_RS00390

34. Gly-Leu ABC transporters, EC 3.A.1.5.-
   H2O [cytosol] + ATP [cytosol] + Gly-Leu [extracellular space] => ADP [cytosol] + Phosphate [cytosol] + H+ [cytosol] + Gly-Leu [cytosol]
   Genes: ANACY_RS04440 or (ANACY_RS07145 and ANACY_RS23120) or ANACY_RS13105

35. Biotin ABC transporter
   H2O [cytosol] + ATP [cytosol] + BIOT [extracellular space] => ADP [cytosol] + Phosphate [cytosol] + H+ [cytosol] + BIOT [cytosol]
   Genes: ANACY_RS27030

36. ABC-type manganese permease complex, EC 3.6.3.35, 3.A.1.15.-, 7.2.2.c
   H2O [cytosol] + ATP [cytosol] + Mn2+ [extracellular space] => ADP [cytosol] + Phosphate [cytosol] + Mn2+ [cytosol] + H+ [cytosol]
   Genes: ANACY_RS00215

37. O2 transport via diffusion
   O2 [extracellular space] <=> O2 [cytosol]

38. Vitamin ABC transport
   H2O [cytosol] + ATP [cytosol] + Vitamin B12 [extracellular space] => ADP [cytosol] + Phosphate [cytosol] + H+ [cytosol] + Vitamin B12 [cytosol]
   Genes: ANACY_RS20175 and ANACY_RS20180

39. Dipeptide transport via ABC system (gly-glu)
   H2O [cytosol] + ATP [cytosol] + gly-glu-L [extracellular space] => ADP [cytosol] + Phosphate [cytosol] + H+ [cytosol] + gly-glu-L [cytosol]
   Genes: ANACY_RS04440 or (ANACY_RS07145 and ANACY_RS23120) or ANACY_RS13105

40. oligopeptide-transporting ATPase, EC 3.6.3.23, 3.A.1.5.-
   H2O [cytosol] + ATP [cytosol] + Ala-Gln [extracellular space] => ADP [cytosol] + Phosphate [cytosol] + H+ [cytosol] + Ala-Gln [cytosol]
   Genes: ANACY_RS04440 or (ANACY_RS07145 and ANACY_RS23120) or ANACY_RS13105

41. Dipeptide transport via ABC system (met-ala), EC 3.A.1.5.-
   H2O [cytosol] + ATP [cytosol] + met-L-ala-L [extracellular space] => ADP [cytosol] + Phosphate [cytosol] + H+ [cytosol] + met-L-ala-L [cytosol]
   Genes: ANACY_RS04440 or (ANACY_RS07145 and ANACY_RS23120) or ANACY_RS13105

42. Dipeptide transport via ABC system (gly-asn), EC 3.A.1.5.-
   H2O [cytosol] + ATP [cytosol] + gly-asn-L [extracellular space] => ADP [cytosol] + Phosphate [cytosol] + H+ [cytosol] + gly-asn-L [cytosol]
   Genes: ANACY_RS04440 or (ANACY_RS07145 and ANACY_RS23120) or ANACY_RS13105

43. oligopeptide-transporting ATPase, EC 3.6.3.23, 3.A.1.5.-
   H2O [cytosol] + ATP [cytosol] + Ala-His [extracellular space] => ADP [cytosol] + Phosphate [cytosol] + H+ [cytosol] + Ala-His [cytosol]
   Genes: ANACY_RS04440 or (ANACY_RS07145 and ANACY_RS23120) or ANACY_RS13105

44. CO2 transporter via diffusion
   CO2 [extracellular space] <=> CO2 [cytosol]

45. transport of 4-hydroxybenzyl alcohol [extraorganism-cytosol](passive)
   4-Hydroxy-benzylalcohol [cytosol] => 4-Hydroxy-benzylalcohol [extracellular space]

46. Copper transport via ABC system
   H2O [cytosol] + ATP [cytosol] + Cu2+ [extracellular space] => ADP [cytosol] + Phosphate [cytosol] + Cu2+ [cytosol] + H+ [cytosol]
   Genes: ANACY_RS28820 and ANACY_RS28645 and ANACY_RS29160 and ANACY_RS00545 and ANACY_RS15325 and ANACY_RS28630 and ANACY_RS27965

47. Copper-transporting ATPase, EC 3.6.3.-, 3.6.3.4, 3.A.3.-.-
   H2O [cytosol] + ATP [cytosol] + Cu2+ [cytosol] => ADP [cytosol] + Phosphate [cytosol] + Cu2+ [extracellular space] + H+ [cytosol]
   Genes: ANACY_RS28820 and ANACY_RS28645 and ANACY_RS29160 and ANACY_RS00545 and ANACY_RS15325 and ANACY_RS28630 and ANACY_RS27965

48. Mg2+-importing ATPase, EC 3.6.3.2, 7.2.2.m
   H2O [cytosol] + ATP [cytosol] + Mg [extracellular space] => ADP [cytosol] + Phosphate [cytosol] + H+ [cytosol] + Mg [cytosol]

49. magnesium transport in/out via permease (no H+), EC 1.A.35.-.-
   Mg [cytosol] <=> Mg [extracellular space]
   Genes: ANACY_RS15530 and ANACY_RS04035

Genes: ANACY_RS28820, ANACY_RS28645, ANACY_RS29160, ANACY_RS00545, ANACY_RS15325, ANACY_RS28630, ANACY_RS27965, ANACY_RS04440, ANACY_RS07145, ANACY_RS23120, ANACY_RS13105, ANACY_RS01220, ANACY_RS11195, ANACY_RS21930, ANACY_RS06275, ANACY_RS06245, ANACY_RS00240, ANACY_RS00245, ANACY_RS20610, ANACY_RS26805, ANACY_RS24575, ANACY_RS20175, ANACY_RS20180, ANACY_RS22970, ANACY_RS18520, ANACY_RS28540, ANACY_RS03285, ANACY_RS00480, ANACY_RS18615, ANACY_RS21815, ANACY_RS02825, ANACY_RS05150, ANACY_RS15530, ANACY_RS04035, ANACY_RS11895, ANACY_RS26245, ANACY_RS17645, ANACY_RS06255, ANACY_RS06270, ANACY_RS03895, ANACY_RS00230, ANACY_RS00400, ANACY_RS00395, ANACY_RS23695, ANACY_RS23700, ANACY_RS26630, ANACY_RS23705, ANACY_RS26635, ANACY_RS26640, ANACY_RS00390, ANACY_RS27030, ANACY_RS00215

Subsystem: Transport